Starch and sucrose metabolism in Escherichia coli P0302308 1
Subsystem of AGORA2 Escherichia coli P0302308 1, a genome-scale metabolic model of Escherichia coli P0302308 1, version 2.01. It holds 20 reactions and 14 genes.

1. Amylomaltase (maltotriose) (AMALT1), EC 2.4.1.25
   Maltose + maltotriose => D-glucose + Maltotetraose  (cytosol)
   Genes: ECP03023081_RS22585

2. Maltose phosphorylase (MLTP4), EC 2.4.1.8
   Maltose + hydrogenphosphate <=> beta D-Glucose 1-phosphate + D-glucose  (cytosol)
   Genes: ECP03023081_RS11035 and ECP03023081_RS11035

3. alpha,alpha-Trehalose:orthophosphate beta-D-glucosyltransferase (TREGLUDR2), EC 2.4.1.64
   hydrogenphosphate + Trehalose <=> beta D-Glucose 1-phosphate + D-glucose  (cytosol)
   Genes: ECP03023081_RS11035 and ECP03023081_RS11035

4. Amylomaltase (maltotetraose) (AMALT2), EC 2.4.1.25
   Maltose + Maltotetraose => D-glucose + maltopentaose  (cytosol)
   Genes: ECP03023081_RS22585

5. Amylomaltase (maltopentaose) (AMALT3), EC 2.4.1.25
   Maltose + maltopentaose => D-glucose + Maltohexaose  (cytosol)
   Genes: ECP03023081_RS22585

6. Amylomaltase (maltohexaose) (AMALT4), EC 2.4.1.25
   Maltose + Maltohexaose => D-glucose + maltoheptaose  (cytosol)
   Genes: ECP03023081_RS22585

7. Maltodextrin phosphorylase (maltoheptaose) (MLTP3), EC 2.4.1.1
   maltoheptaose + hydrogenphosphate <=> D-Glucose 1-phosphate + Maltohexaose  (cytosol)
   Genes: ECP03023081_RS22590

8. Maltodextrin phosphorylase (maltopentaose) (MLTP1), EC 2.4.1.1
   maltopentaose + hydrogenphosphate <=> D-Glucose 1-phosphate + Maltotetraose  (cytosol)
   Genes: ECP03023081_RS22590

9. Maltodextrin phosphorylase (maltohexaose) (MLTP2), EC 2.4.1.1
   Maltohexaose + hydrogenphosphate <=> D-Glucose 1-phosphate + maltopentaose  (cytosol)
   Genes: ECP03023081_RS22590

10. 1,4-beta-D-Glucan glucohydrolase, reversible (BGLAr), EC 3.2.1.21
   cellobiose + Water <=> 2 beta D-glucose  (cytosol)
   Genes: ECP03023081_RS15165

11. glycogen synthase (ADPGlc) (GLCS1), EC 2.4.1.21
   ADP alpha-D-glucoside(2-) => ADP + Glycogen + proton  (cytosol)
   Genes: ECP03023081_RS22660

12. glycogen phosphorylase (GLCP)
   Glycogen + hydrogenphosphate => D-Glucose 1-phosphate  (cytosol)
   Genes: ECP03023081_RS22590 or ECP03023081_RS22655

13. Alpha-Glucosidase (MALT), EC 3.2.1.20
   Water + Maltose => 2 D-glucose  (cytosol)
   Genes: ECP03023081_RS04950

14. maltose-6-phosphate hydrolase (MALT6PH), EC 3.2.1.122
   Water + Maltose 6-phosphate => D-Glucose 6-phosphate + D-glucose  (cytosol)

15. alpha,alpha-trehalose-phosphate synthase (UDP-forming) (TRE6PS), EC 2.4.1.15
   D-Glucose 6-phosphate + UDPglucose => proton + alpha,alpha-Trehalose 6-phosphate + UDP  (cytosol)
   Genes: ECP03023081_RS13950

16. trehalose-6-phosphate hydrolase (TRE6PH), EC 3.2.1.93
   Water + alpha,alpha-Trehalose 6-phosphate => D-Glucose 6-phosphate + D-glucose  (cytosol)
   Genes: ECP03023081_RS01715

17. trehalose-phosphatase (TRE6PP), EC 3.1.3.12
   Water + alpha,alpha-Trehalose 6-phosphate => hydrogenphosphate + Trehalose  (cytosol)
   Genes: ECP03023081_RS13955

18. Alpha, Alpha-Trehalase (TREH), EC 3.2.1.28
   Water + Trehalose => 2 D-glucose  (cytosol)
   Genes: ECP03023081_RS10395 or ECP03023081_RS23270

19. maltose O-acetyltransferase (MALTATr), EC 2.3.1.79
   Acetyl-CoA + Maltose <=> Acetyl-maltose + Coenzyme A  (cytosol)
   Genes: ECP03023081_RS05250

20. UDPglucose Pyrophosphohydrolase (UDPGP), EC 3.6.1.45, 3.6.1.8, 3.6.1.9
   Water + UDPglucose => D-Glucose 1-phosphate + 2 proton + UMP  (cytosol)
   Genes: ECP03023081_RS05360

Genes: ECP03023081_RS22585, ECP03023081_RS15165, ECP03023081_RS22590, ECP03023081_RS22655, ECP03023081_RS22660, ECP03023081_RS04950, ECP03023081_RS05250, ECP03023081_RS11035, ECP03023081_RS01715, ECP03023081_RS13955, ECP03023081_RS13950, ECP03023081_RS10395, ECP03023081_RS23270, ECP03023081_RS05360